One subsystem of The Consensus Genome-Scale Metabolic Model of Yeast (hongzhonglu/digital_cell_course), a genome-scale metabolic model of Saccharomyces cerevisiae S288C: 9 reactions and 6 genes.

1. 4-amino-5-hydroxymethyl-2-methylpyrimidine synthetase
   5'-phosphoribosyl-5-aminoimidazole -> 4-amino-5-hydroxymethyl-2-methylpyrimidine + glycolaldehyde + H+ + phosphate  (cytoplasm)
   Genes: THI5
   MetaNetX MNXR95632
   Note: model.S(601,2491) curated (PR #222)

2. hydroxymethylpyrimidine kinase (ATP), EC 2.7.1.49, 2.7.4.7
   4-amino-5-hydroxymethyl-2-methylpyrimidine + ATP -> 4-amino-2-methyl-5-phosphomethylpyrimidine + ADP + H+  (cytoplasm)
   Genes: THI20 or THI21 or THI22
   KEGG R03471; MetaNetX MNXR100664

3. phosphomethylpyrimidine kinase, EC 2.7.1.49, 2.7.4.7
   4-amino-2-methyl-5-phosphomethylpyrimidine + ATP -> 4-amino-2-methyl-5-diphosphomethylpyrimidine + ADP  (cytoplasm)
   Genes: THI20 or THI21 or THI22
   Evidence: PMID 10383756
   KEGG R04509; MetaNetX MNXR103045

4. thiamine-phosphate diphosphorylase, EC 2.5.1.3, 2.7.1.50
   4-amino-2-methyl-5-diphosphomethylpyrimidine + 4-methyl-5-(2-phosphonooxyethyl)thiazole + H+ -> diphosphate + TMP  (cytoplasm)
   Genes: THI6
   KEGG R03223; MetaNetX MNXR104908

5. thiamine-phosphate kinase
   ATP + TMP -> ADP + TDP  (cytoplasm)
   KEGG R00617; MetaNetX MNXR104907

6. thiaminase
   H2O + thiamine -> 4-amino-5-hydroxymethyl-2-methylpyrimidine + 5-(2-hydroxyethyl)-4-methylthiazole + H+  (cytoplasm)
   KEGG R02133; MetaNetX MNXR104901

7. thiazole phosphate synthesis (ribose 5-phosphate)
   H+ + L-cysteine + L-glycine + O-acetyl-L-homoserine + ribose-5-phosphate -> 4-methyl-5-(2-phosphonooxyethyl)thiazole + acetate + ammonium + CO2 + gamma-aminobutyrate + 3 H2O + pyruvate  (cytoplasm)
   MetaNetX MNXR104860

8. thiazole phosphate synthesis (xylulose 5-phosphate)
   D-xylulose 5-phosphate + H+ + L-cysteine + L-glycine + O-acetyl-L-homoserine -> 4-methyl-5-(2-phosphonooxyethyl)thiazole + acetate + ammonium + CO2 + gamma-aminobutyrate + 3 H2O + pyruvate  (cytoplasm)
   MetaNetX MNXR104859

9. L-cysteine:sulfur-acceptor sulfurtransferase, EC 2.8.1.7
   (sulfur carrier)-H + L-cysteine <-> L-alanine + (sulfur carrier)-SH  (mitochondrion)
   Genes: NFS1
   KEGG R11528; MetaNetX MNXR114822
   Note: added after new annotation (PR #142)

Subsystem: Thiamine metabolism